AGORA2 Bifidobacterium breve JCM 7017: genome-scale metabolic model of Bifidobacterium breve JCM 7017 (version 2.01)
AGORA2 reconstructs the metabolism of human-associated microbes: drafts from KBase/ModelSEED refined with the DEMETER pipeline (Heinken et al. 2023, PMID 36658342).

The model has 1046 reactions, 936 metabolites and 529 genes. Metabolites by compartment: cytosol 789, extracellular space 147.

Subsystems (reactions, genes):
- Exchange/demand reaction: 159, 105
- Transport, extracellular: 147, 77
- Glycerophospholipid metabolism: 111, 9
- Fatty acid synthesis: 63, 5
- Cell wall biosynthesis: 48, 16
- Nucleotide interconversion: 38, 23
- Glycolysis/gluconeogenesis: 23, 22
- Starch and sucrose metabolism: 23, 16
- Folate metabolism: 21, 11
- Valine, leucine, and isoleucine metabolism: 19, 10
- Ubiquinone and other terpenoid-quinone biosynthesis: 18, 0
- Methionine and cysteine metabolism: 18, 13
- Peptide metabolism: 18, 2
- Pentose phosphate pathway: 17, 17
- NAD metabolism: 16, 12
- Vitamin B12 metabolism: 15, 0
- Aminosugar metabolism: 15, 18
- Pyruvate metabolism: 14, 13
- Citric acid cycle: 13, 6
- Glycine, serine, alanine, and threonine metabolism: 13, 13
- Terpenoid backbone biosynthesis: 13, 7
- Arginine and proline metabolism: 12, 14
- Purine synthesis: 11, 10
- Plant polysaccharide degradation: 11, 5
- Fructose and mannose metabolism: 11, 6
- Thiamine metabolism: 10, 8
- Pyrimidine synthesis: 10, 18
- Histidine metabolism: 10, 10
- Phenylalanine metabolism: 10, 10
- Vitamin B6 metabolism: 8, 6
- Pyrimidine catabolism: 8, 3
- Lysine metabolism: 8, 5
- CoA synthesis: 7, 6
- Alanine and aspartate metabolism: 7, 11
- Heme synthesis: 7, 1
- Galactose metabolism: 7, 12
- Bile acid metabolism: 7, 0
- Urea cycle: 6, 3
- Tryptophan metabolism: 6, 5
- Vitamin B2 metabolism: 5, 6
- Glutamate metabolism: 5, 7
- Purine catabolism: 4, 7
- Propanoate metabolism: 4, 7
- Nucleotide salvage pathway: 4, 3
- Glutathione metabolism: 4, 2
- Pentose and glucuronate interconversions: 3, 4
- Beta-alanine metabolism: 3, 1
- Reactions with no subsystem: 3, 6
- Cholesterol metabolism: 3, 1
- Glyoxylate and dicarboxylate metabolism: 3, 3
- Tyrosine metabolism: 3, 9
- Inositol phosphate metabolism: 3, 1
- Unassigned: 3, 2
- Fatty acid oxidation: 2, 0
- Nucleotide sugar metabolism: 2, 2
- Lipopolysaccharide biosynthesis: 2, 2
- tRNA Charging: 2, 2
- Methane metabolism: 1, 1
- Butanoate metabolism: 1, 1
- Biotin metabolism: 1, 1
- Tetrahydrobiopterin metabolism: 1, 1
- Miscellaneous: 1, 1
- Oxidative phosphorylation: 1, 1
- Lipoate metabolism: 1, 1
- ROS detoxification: 1, 1
- Others: 1, 1
- Sulfur metabolism: 1, 1